AGORA2 Salmonella enterica subsp enterica serovar Enteritidis str CDC 2010K 1558: Folate metabolism
Organism: Salmonella enterica subsp enterica serovar Enteritidis str CDC 2010K 1558
23 reactions and 18 genes.

- chorismate + L-glutamine → 4-amino-4-deoxychorismate + L-glutamate in the cytosol. 4-amino-4-deoxychorismate synthase (EC 2.6.1.85), encoded by 885380.3.2232_22.peg or 885380.3.380_21.peg.
- 4-amino-4-deoxychorismate → 4-Aminobenzoate + proton + Pyruvate in the cytosol. 4-aminobenzoate synthase (EC 4.1.3.38), encoded by 885380.3.2917.peg.
- 2-Amino-4-hydroxy-6-hydroxymethyl-7,8-dihydropteridine + 4-Aminobenzoate → Dihydropteroate + Water in the cytosol. dihydropteroate synthase (EC 2.5.1.15), encoded by SEEE1558_RS46120.
- ATP + Dihydropteroate + L-glutamate → ADP + 7,8-Dihydrofolate + proton + hydrogenphosphate in the cytosol. dihydrofolate synthase (EC 6.3.2.12), encoded by 885380.3.3208_11_19.peg.
- 7,8-Dihydrofolate + Nicotinamide adenine dinucleotide phosphate ⇌ Folate + Nicotinamide adenine dinucleotide phosphate - reduced in the cytosol. dihydrofolate reductase (EC 1.5.1.3), encoded by SEEE1558_RS32610.
- 7,8-Dihydrofolate + proton + Nicotinamide adenine dinucleotide phosphate - reduced ⇌ Nicotinamide adenine dinucleotide phosphate + 5,6,7,8-Tetrahydrofolate in the cytosol. Dihydrofolate Reductase (EC 1.5.1.3), encoded by 885380.3.1829_12.peg.
- ATP + L-glutamate + 5,6,7,8-Tetrahydrofolate → ADP + proton + hydrogenphosphate + Tetrahydrofolyl-[Glu](2) in the cytosol. TetrahydrofolateL-glutamate gamma-ligase (ADP-forming) (EC 6.3.2.17), encoded by 885380.3.3208_11_19.peg.
- 2-Amino-4-hydroxy-6-hydroxymethyl-7,8-dihydropteridine diphosphate + 4-Aminobenzoate → Dihydropteroate + Diphosphate in the cytosol. dihydropteroate synthase (EC 2.5.1.15), encoded by 885380.3.4705.peg.
- 10-Formyltetrahydrofolate + ATP + 4 L-glutamate → 10-formyltetrahydrofolate-[Glu](5) + ADP + 3 Water + proton + hydrogenphosphate in the cytosol. Folylpolyglutamate Synthetase (10Fthf) (EC 6.3.2.17), encoded by SEEE1558_RS39035 and SEEE1558_RS39035.
- meso-2,6-Diaminoheptanedioate + Water + Nicotinamide adenine dinucleotide phosphate ⇌ proton + L-2-Amino-6-oxopimelate + Nicotinamide adenine dinucleotide phosphate - reduced + Ammonium in the cytosol. Meso-diaminopimelate D-dehydrogenase (EC 1.4.1.16), encoded by 885380.3.3203.peg or 885380.3.4413.peg.
- 7,8-dihydroneopterin 3-triphosphate(4-) + Water → Dihydroneopterin monophosphate + proton + Diphosphate in the cytosol. Dihydroneopterin triphosphate pyrophosphatase (EC 3.6.1.-), no gene assigned.
- Dihydroneopterin monophosphate + Water → Dihydroneopterin + hydrogenphosphate in the cytosol. Dihydroneopterin monophosphate dephosphorylase (EC 3.6.1.-), no gene assigned.
- Dihydroneopterin → 2-Amino-4-hydroxy-6-hydroxymethyl-7,8-dihydropteridine + glycolaldehyde in the cytosol. dihydroneopterin aldolase (EC 4.1.2.25), encoded by 885380.3.4622_7.peg.
- 2-Amino-4-hydroxy-6-hydroxymethyl-7,8-dihydropteridine + ATP → 2-Amino-4-hydroxy-6-hydroxymethyl-7,8-dihydropteridine diphosphate + AMP + proton in the cytosol. 2-amino-4-hydroxy-6-hydroxymethyldihydropteridine diphosphokinase (EC 2.7.6.3), encoded by 885380.3.1721.peg.
- 5-formyltetrahydrofolate(2-) + ATP → ADP + 5,10-Methenyltetrahydrofolate + hydrogenphosphate in the cytosol. 5-Formethyltetrahydrofolate Cyclo-Ligase (EC 6.3.3.2), encoded by SEEE1558_RS44990.
- Water + 5,10-Methenyltetrahydrofolate ⇌ 10-Formyltetrahydrofolate + proton in the cytosol. Methenyltetrahydrofolate Cyclohydrolase (EC 3.5.4.9), encoded by SEEE1558_RS30635 and SEEE1558_RS30635.
- 10-Formyltetrahydrofolate + Water → Formate + proton + 5,6,7,8-Tetrahydrofolate in the cytosol. formyltetrahydrofolate deformylase (EC 3.5.1.10), encoded by SEEE1558_RS34765.
- 5,10-Methylenetetrahydrofolate + Nicotinamide adenine dinucleotide phosphate ⇌ 5,10-Methenyltetrahydrofolate + Nicotinamide adenine dinucleotide phosphate - reduced in the cytosol. Methylenetetrahydrofolate Dehydrogenase (NADP) (EC 1.5.1.5), encoded by SEEE1558_RS30635 and SEEE1558_RS30635.
- 5-Methyltetrahydrofolate + Nicotinamide adenine dinucleotide phosphate ⇌ 2 proton + 5,10-Methylenetetrahydrofolate + Nicotinamide adenine dinucleotide phosphate - reduced in the cytosol. methylenetetrahydrofolate reductase NADPH2 (EC 1.5.1.20), encoded by SEEE1558_RS26000.
- GTP + Water → Formamidopyrimidine nucleoside triphosphate in the cytosol. GTP 7, 8-8, 9-Dihydrolase (EC 3.5.4.16), encoded by SEEE1558_RS29095.
- Formamidopyrimidine nucleoside triphosphate + Water → 2,5-Diaminopyrimidine nucleoside triphosphate + Formate + proton in the cytosol. Formamidopyrimidine Nucleoside Triphosphate 7, 8-8, 9-Dihydrolase (EC 3.5.4.16), encoded by SEEE1558_RS29095.
- 2,5-Diaminopyrimidine nucleoside triphosphate → 2,5-Diamino-6-(5-triphosphoryl-3,4-trihydroxy-2-oxopentyl)- amino-4-oxopyrimidine in the cytosol. GTP 7, 8-8, 9-Dihydrolase (EC 3.5.4.16), encoded by SEEE1558_RS29095.
- 7,8-dihydroneopterin 3-triphosphate(4-) + Water → 2,5-Diamino-6-(5-triphosphoryl-3,4-trihydroxy-2-oxopentyl)- amino-4-oxopyrimidine in the cytosol. 2-Amino-4-Hydroxy-6- (Erythro-1, 2, 3-Trihydroxypropyl) Dihydropteridine Triphosphate 7, 8-8, 9-Dihydrolase (EC 3.5.4.16), encoded by SEEE1558_RS29095.